Draft network from ecol st: Arginine and Proline Metabolism
Organism: Ralstonia pseudosolanacearum GMI1000
22 reactions and 22 genes.
The model file names no subsystems; reactions are grouped by the subsystem or pathway that their identifiers have in BiGG, VMH, KEGG or MetaCyc, so a group may be only a fragment of its pathway.

reaction | equation | compartment | EC | gene rule | PMID
AMPTASEPG: aminopeptidase (pro-gly) | L-Prolinylglycine + H2O -> L-Proline + Glycine | cytosol | 3.4.11.2 | (RSc2125) or (RSc2415) or (no_ortholog) | -
PROD2: Proline dehydrogenase | L-Proline + Flavin adenine dinucleotide oxidized -> H+ + Flavin adenine dinucleotide reduced + 1-Pyrroline-5-carboxylate | cytosol | 1.5.99.8 | RSc3301 | -
P5CR: pyrroline-5-carboxylate reductase | 1-Pyrroline-5-carboxylate + 2 H+ + Nicotinamide adenine dinucleotide phosphate - reduced -> L-Proline + Nicotinamide adenine dinucleotide phosphate | cytosol | 1.5.1.2 | RSc2684 | -
P5CD: 1-pyrroline-5-carboxylate dehydrogenase | 1-Pyrroline-5-carboxylate + 2 H2O + Nicotinamide adenine dinucleotide -> L-Glutamate + H+ + Nicotinamide adenine dinucleotide - reduced | cytosol | 1.5.1.12 | RSc3301 | -
GLU5K: glutamate 5-kinase | ATP + L-Glutamate -> L-Glutamate 5-phosphate + ADP | cytosol | 2.7.2.11 | RSc2819 | -
G5SD: glutamate-5-semialdehyde dehydrogenase | L-Glutamate 5-phosphate + Nicotinamide adenine dinucleotide phosphate - reduced + H+ -> L-Glutamate 5-semialdehyde + Nicotinamide adenine dinucleotide phosphate + Phosphate | cytosol | 1.2.1.41 | RSc2741 | -
ACGS: N-acetylglutamate synthase | Acetyl-CoA + L-Glutamate -> Coenzyme A + N-Acetyl-L-glutamate + H+ | cytosol | 2.3.1.1 | RSc1250 | -
ACGK: acetylglutamate kinase | N-Acetyl-L-glutamate + ATP -> ADP + N-Acetyl-L-glutamyl 5-phosphate | cytosol | 2.7.2.8 | RSc0033 | -
AGPR: N-acetyl-g-glutamyl-phosphate reductase | Nicotinamide adenine dinucleotide phosphate + N-Acetyl-L-glutamate 5-semialdehyde + Phosphate <-> H+ + Nicotinamide adenine dinucleotide phosphate - reduced + N-Acetyl-L-glutamyl 5-phosphate | cytosol | 1.2.1.38 | RSc0142 | -
ACOTA: acetylornithine transaminase | N2-Acetyl-L-ornithine + 2-Oxoglutarate <-> N-Acetyl-L-glutamate 5-semialdehyde + L-Glutamate | cytosol | 2.6.1.11 | (RSc2435) or (no_ortholog) | -
NACODA: N-acetylornithine deacetylase | H2O + N-Acetyl-L-glutamate 5-semialdehyde -> L-Glutamate 5-semialdehyde + Acetate | cytosol | - | RSc1641 | -
SOTA: Succinylornithine transaminase | 2-Oxoglutarate + N2-Succinyl-L-ornithine -> L-Glutamate + N2-Succinyl-L-glutamate 5-semialdehyde | cytosol | 2.6.1.81 | RSc2435 | -
ABTAr: 4-aminobutyrate transaminase | 4-Aminobutanoate + 2-Oxoglutarate -> Succinic semialdehyde + L-Glutamate | cytosol | 2.6.1.19 | (RSc0029) or (no_ortholog) | -
SSALyr: succinate-semialdehyde dehydrogenase (NADP) | H2O + Nicotinamide adenine dinucleotide phosphate + Succinic semialdehyde -> 2 H+ + Succinate + Nicotinamide adenine dinucleotide phosphate - reduced | cytosol | 1.2.1.16 | (RSc0028) or (no_ortholog) | -
CBPS: carbamoyl-phosphate synthase (glutamine-hydrolysing) | L-Glutamine + Bicarbonate + 2 ATP + H2O -> Carbamoyl phosphate + L-Glutamate + 2 ADP + 2 H+ + Phosphate | cytosol | 6.3.5.5 | RSc1521 and RSc1519 | -
OCBT: ornithine carbamoyltransferase | Ornithine + Carbamoyl phosphate <-> Phosphate + L-Citrulline + H+ | cytosol | 2.1.3.3 | (RSc2554) or (no_ortholog) | -
ARGSSr: argininosuccinate synthase | L-Citrulline + ATP + L-Aspartate -> AMP + Diphosphate + H+ + N(omega)-(L-Arginino)succinate | cytosol | 6.3.4.5 | RSc2553 | -
ARGSL: argininosuccinate lyase | N(omega)-(L-Arginino)succinate <-> L-Arginine + Fumarate | cytosol | 4.3.2.1 | RSc2363 | -
ARGDC: arginine decarboxylase | H+ + L-Arginine -> CO2 + Agmatine | cytosol | 4.1.1.19 | RSc2365 | -
AGMT: agmatinase | Agmatine + H2O -> Urea + Putrescine | cytosol | 3.5.3.11 | RSp1578 | -
MTAN: methylthioadenosine nucleosidase | 5-Methylthioadenosine + H2O -> Adenine + 5-Methylthio-D-ribose | cytosol | 3.2.2.16 | RSc3374 | -
ACODA: acetylornithine deacetylase | N2-Acetyl-L-ornithine + H2O -> Ornithine + Acetate | cytosol | 3.5.1.16 | RSc1641 | -

Genes: RSc1641, RSc2819, RSp1578, RSc0142, RSc2363, RSc1250, RSc0033, RSc2125, RSc2415, no_ortholog, RSc2684, RSc3301, RSc2435, RSc0029, RSc1521, RSc1519, RSc0028, RSc2365, RSc2554, RSc2741, RSc3374, RSc2553